Metabolism of other sugars in Saccharomyces cerevisiae
Subsystem of S. cerevisiae genome-scale model (bheavner/yeast_models), a genome-scale metabolic model of Saccharomyces cerevisiae. It holds 4 reactions and 3 genes.

reaction | equation | compartment | EC | gene rule | PMID
Sorbitol dehydrogenase 1 | D-sorbitol + NAD(+) => D-fructose + NADH | cytoplasm | 1.1.1.14 | SOR1 | -
Xylulose kinase | ATP + D-xylulose => ADP + D-xylulose 5-phosphate | cytoplasm | 2.7.1.17 | XKS1 | -
Mannitol-1-phosphate 5-dehydrogenase | D-mannitol 1-phosphate + NAD(+) <=> beta-D-fructofuranose 6-phosphate + NADH | cytoplasm | 1.1.1.17 | - | -
Invertase 2 | sucrose => D-fructose + alpha-D-glucose | extracellular | 3.2.1.26 | SUC2 | -